One subsystem of Path2Models BMID000000142511, a genome-scale metabolic model of Escherichia coli (strain ATCC 9637 / CCM 2024 / DSM 1116 / NCIMB 8666 / NRRL B-766 / W): 7 reactions and 5 genes.
The model assigns no subsystems; reactions are grouped by the KEGG pathway of their KEGG reaction, so a group may be only a fragment of its pathway. Arrows are two-way because the pipeline did not curate directions.

reaction | equation | compartment | EC | gene rule | PMID
D-glyceraldehyde-3-phosphate aldose-ketose-isomerase | glycerone phosphate <=> D-glyceraldehyde 3-phosphate | intracellular | 5.3.1.1 | WFL_20825 or MetaCyc_GJE5_4261_MONOMER | -
myo-inositol-hexakisphosphate 4-phosphohydrolase | H2O + 1D-myo-inositol hexakisphosphate <=> 1D-myo-inositol 1,2,3,5,6-pentakisphosphate(10-) + phosphate | intracellular | 3.1.3.26, 3.1.3.62 | WFL_05315 | -
1D-myo-Inositol 4-phosphate phosphohydrolase | H2O + 1D-myo-inositol 4-phosphate(2-) <=> myo-inositol + phosphate | intracellular | 3.1.3.25 | WFL_13510 | -
1D-myo-Inositol 3-phosphate phosphohydrolase | H2O + 1D-myo-inositol 3-phosphate(2-) <=> myo-inositol + phosphate | intracellular | 3.1.3.25 | WFL_13510 or MetaCyc_GJE5_2755_MONOMER | -
1D-myo-Inositol 1-phosphate phosphohydrolase | H2O + 1D-myo-inositol 1-phosphate(2-) <=> myo-inositol + phosphate | intracellular | 3.1.3.25 | WFL_13510 or MetaCyc_GJE5_2755_MONOMER | -
1D-myo-inositol-3-phosphate lyase (isomerizing) | beta-D-glucose 6-phosphate(2-) <=> 1D-myo-inositol 3-phosphate(2-) | intracellular | 5.5.1.4 | - | -
1-Phosphatidyl-1D-myo-inositol-4,5-bisphosphate inositoltrisphosphohydrolase | H2O + 1-phosphatidyl-1D-myo-inositol 3,4-bisphosphate <=> H(+) + 1D-myo-inositol 1,4,5-trisphosphate + 1,2-diacyl-sn-glycerol | intracellular | 3.1.4.11 | - | -

Subsystem: Inositol phosphate metabolism